# Nitrogen metabolism - Mycobacterium tuberculosis CDC1551
KEGG pathway mtc00910
Organism: Mycobacterium tuberculosis CDC1551 (Prokaryotes > Bacteria > Actinomycetota > Mycobacterium)
Derived from the reference map by orthology, which does not show that the pathway is active here.
Class: Metabolism > Energy metabolism

The biological process of the nitrogen cycle is a complex interplay among different microorganisms catalyzing different reactions, where nitrogen is found in various oxidation states ranging from +5 in nitrate to -3 in ammonia. The core nitrogen cycle involves four reduction pathways and two oxidation pathways. Nitrogen fixation is the process of reducing atmospheric molecular nitrogen to ammonia, a biologically useful reduced form incorporated into amino acids and other vital compounds. The ability of fixing atmospheric nitrogen by the nitrogenase enzyme complex is present in restricted prokaryotes (diazotrophs). The other reduction pathways are assimilatory nitrate reduction and dissimilatory nitrate reduction both for conversion to ammonia, and denitrification. Denitrification is a respiration in which nitrate or nitrite is reduced as a terminal electron acceptor under low oxygen or anoxic conditions, producing gaseous nitrogen compounds (N2, NO and N2O) to the atmosphere. The two oxidation pathways are nitrification and anaerobic ammonium oxidation (anammox). Nitrification is the oxidation of ammonia (NH3) with oxygen into nitrite followed by the oxidation of nitrite into nitrate. The first step is performed by ammonia-oxidizing microorganisms (e.g., Nitrosomonas and Nitrosococcus) and the second step by nitrite-oxidizing microorganisms (e.g., Nitrobacter). Anammox is a biochemical process of oxidizing ammonium (NH4+) into dinitrogen gas (N2) using nitrite as an electron acceptor. It occurs in the anammoxosome, a membrane bound compartment inside the cytoplasm, of anammox bacteria (e.g., Planctomycetes).

Dissimilatory nitrate reduction, nitrate => ammonia (module M00530, partly present)
1. Nitrate => Nitrite. Nitrite + Acceptor + H2O <=> Nitrate + Reduced acceptor (R00798, EC 1.7.99.-). Catalysed by nitrate reductase / nitrite oxidoreductase, alpha subunit: narG (MT1198), MT1778; nitrate reductase / nitrite oxidoreductase, beta subunit: narH (MT1199); nitrate reductase gamma subunit: narI (MT1201). Alternatively: Nitrate + Hydroquinone <=> Nitrite + Quinone + H2O (R09497, EC 1.7.5.1). Catalysed by nitrate reductase / nitrite oxidoreductase, alpha subunit: narG, MT1778; nitrate reductase / nitrite oxidoreductase, beta subunit: narH; nitrate reductase gamma subunit: narI.
2. Nitrite => Ammonia. Ammonia + 3 NAD+ + 2 H2O <=> Nitrite + 3 NADH + 3 H+ (R00787, EC 1.7.1.15). Catalysed by nitrite reductase (NADH) large subunit: nirB (MT0266).

Further reactions
  Ammonia => L-Glutamine. ATP + L-Glutamate + Ammonia <=> ADP + Orthophosphate + L-Glutamine (R00253, EC 6.3.1.2). Catalysed by glutamine synthetase: MT1927, glnA-1 (MT2278), glnA-2 (MT2280), MT2928.
  L-Glutamate <=> Ammonia. L-Glutamate + NAD+ + H2O <=> 2-Oxoglutarate + Ammonia + NADH + H+ (R00243, EC 1.4.1.2). Catalysed by glutamate dehydrogenase: MT2551.
  L-Glutamate <=> Ammonia. L-Glutamate + NADP+ + H2O <=> 2-Oxoglutarate + Ammonia + NADPH + H+ (R00248, EC 1.4.1.13). Catalysed by glutamate synthase (NADPH) large chain: gltB (MT3974); glutamate synthase (NADPH) small chain: gltD (MT3973).
  L-Glutamine => L-Glutamate. 2 L-Glutamate + NADP+ <=> L-Glutamine + 2-Oxoglutarate + NADPH + H+ (R00114, EC 1.4.1.13). Catalysed by glutamate synthase (NADPH) large chain: gltB; glutamate synthase (NADPH) small chain: gltD.
  CO2 => HCO3-. HCO3- + H+ <=> CO2 + H2O (R10092, EC 4.2.1.1). Catalysed by carbonic anhydrase: MT1322, MT3373, cynT (MT3694).
  2-Nitropropane => Nitrite. Ethylnitronate + Oxygen + Reduced FMN <=> Acetaldehyde + Nitrite + FMN + H2O (R00025, EC 1.13.12.16). Catalysed by nitronate monooxygenase: MT0024, MT2851.

Other genes on the map
  narK-1 (MT0274): nitrite extrusion protein [K02575]
  narK-2 (MT0280): nitrite extrusion protein [K02575]
  narK-3 (MT1779): nitrite extrusion protein [K02575]
  narK-4 (MT2391): nitrite extrusion protein [K02575]
